A KEGG organism pathway
Organism: Leisingera sp. M523 (Prokaryotes > Bacteria > Alphaproteobacteria > Leisingera)
Derived from the reference map by orthology, which does not show that the pathway is active here.

Reaction sequence 1
Step 1: Malonyl-[acyl-carrier protein] => Malonyl-[acp] methyl ester. S-Adenosyl-L-methionine + Malonyl-[acyl-carrier protein] <=> S-Adenosyl-L-homocysteine + Malonyl-[acp] methyl ester (R09543, EC 2.1.1.197). Catalysed by malonyl-CoA O-methyltransferase: bioC (K3557_12070).
Step 2: Malonyl-[acp] methyl ester => 3-Ketoglutaryl-[acp] methyl ester. Malonyl-[acp] methyl ester + Malonyl-[acyl-carrier protein] <=> 3-Ketoglutaryl-[acp] methyl ester + CO2 + Acyl-carrier protein (R10115, EC 2.3.1.179, 2.3.1.41). Catalysed by 3-oxoacyl-[acyl-carrier-protein] synthase I: fabB (K3557_15420); 3-oxoacyl-[acyl-carrier-protein] synthase II: fabF (K3557_07730).
Step 3: 3-Ketoglutaryl-[acp] methyl ester => 3-Hydroxyglutaryl-[acp] methyl ester. 3-Ketoglutaryl-[acp] methyl ester + NADPH + H+ <=> 3-Hydroxyglutaryl-[acp] methyl ester + NADP+ (R10116, EC 1.1.1.100). Catalysed by 3-oxoacyl-[acyl-carrier protein] reductase: fabG (K3557_07705), K3557_11265, K3557_19945.
Step 4: 3-Hydroxyglutaryl-[acp] methyl ester => Enoylglutaryl-[acp] methyl ester. 3-Hydroxyglutaryl-[acp] methyl ester <=> Enoylglutaryl-[acp] methyl ester + H2O (R10117, EC 4.2.1.59). Catalysed by 3-hydroxyacyl-[acyl-carrier-protein] dehydratase: fabZ (K3557_09370).
Step 5: Enoylglutaryl-[acp] methyl ester => Glutaryl-[acp] methyl ester. Enoylglutaryl-[acp] methyl ester + NADPH + H+ <=> Glutaryl-[acp] methyl ester + NADP+ (R10118, EC 1.3.1.10). Catalysed by enoyl-[acyl-carrier protein] reductase I: fabI (K3557_08265), K3557_15425.
Step 6: Glutaryl-[acp] methyl ester => 3-Ketopimeloyl-[acp] methyl ester. Glutaryl-[acp] methyl ester + Malonyl-[acyl-carrier protein] <=> 3-Ketopimeloyl-[acp] methyl ester + CO2 + Acyl-carrier protein (R10119, EC 2.3.1.179, 2.3.1.41). Catalysed by 3-oxoacyl-[acyl-carrier-protein] synthase I: fabB; 3-oxoacyl-[acyl-carrier-protein] synthase II: fabF.
Step 7: 3-Ketopimeloyl-[acp] methyl ester => 3-Hydroxypimeloyl-[acp] methyl ester. 3-Ketopimeloyl-[acp] methyl ester + NADPH + H+ <=> 3-Hydroxypimeloyl-[acp] methyl ester + NADP+ (R10120, EC 1.1.1.100). Catalysed by 3-oxoacyl-[acyl-carrier protein] reductase: fabG, K3557_11265, K3557_19945.
Step 8: 3-Hydroxypimeloyl-[acp] methyl ester => Enoylpimeloyl-[acp] methyl ester. 3-Hydroxypimeloyl-[acp] methyl ester <=> Enoylpimeloyl-[acp] methyl ester + H2O (R10121, EC 4.2.1.59). Catalysed by 3-hydroxyacyl-[acyl-carrier-protein] dehydratase: fabZ.
Step 9: Enoylpimeloyl-[acp] methyl ester => Pimeloyl-[acyl-carrier protein] methyl ester. Enoylpimeloyl-[acp] methyl ester + NADPH + H+ <=> Pimeloyl-[acyl-carrier protein] methyl ester + NADP+ (R10122, EC 1.3.1.10). Catalysed by enoyl-[acyl-carrier protein] reductase I: fabI, K3557_15425.
Step 10: Pimeloyl-[acyl-carrier protein] methyl ester => Pimeloyl-[acyl-carrier protein]. Pimeloyl-[acyl-carrier protein] methyl ester + H2O <=> Pimeloyl-[acyl-carrier protein] + Methanol (R09725, EC 3.1.1.85). Catalysed by pimeloyl-[acyl-carrier protein] methyl ester esterase: K3557_12075.

Reaction sequence 2
Step 1: Pimeloyl-[acyl-carrier protein] => 8-Amino-7-oxononanoate. Pimeloyl-[acyl-carrier protein] + L-Alanine <=> 8-Amino-7-oxononanoate + Acyl-carrier protein + CO2 (R10124, EC 2.3.1.47). Catalysed by 8-amino-7-oxononanoate synthase: K3557_12090.
Step 2: New starting compound: Pimeloyl-CoA => 8-Amino-7-oxononanoate. Pimeloyl-CoA + L-Alanine <=> 8-Amino-7-oxononanoate + CoA + CO2 (R03210, EC 2.3.1.47). Catalysed by 8-amino-7-oxononanoate synthase: K3557_12090.
Step 3: 8-Amino-7-oxononanoate => 7,8-Diaminononanoate. S-Adenosyl-L-methionine + 8-Amino-7-oxononanoate <=> S-Adenosyl-4-methylthio-2-oxobutanoate + 7,8-Diaminononanoate (R03231, EC 2.6.1.62). Catalysed by adenosylmethionine---8-amino-7-oxononanoate aminotransferase: bioA (K3557_12080).
Step 4: 7,8-Diaminononanoate => Dethiobiotin. ATP + 7,8-Diaminononanoate + CO2 <=> ADP + Orthophosphate + Dethiobiotin (R03182, EC 6.3.3.3). Catalysed by dethiobiotin synthetase: bioD (K3557_12085).
Step 5: Dethiobiotin => Biotin. Dethiobiotin + Sulfur donor + 2 S-Adenosyl-L-methionine + 2 e- + 2 H+ <=> Biotin + 2 L-Methionine + 2 5'-Deoxyadenosine (R01078, EC 2.8.1.6). Catalysed by biotin synthase: bioB (K3557_12095).

Further reactions
- 8-Amino-7-(carboxyamino)nonanoate => Dethiobiotin. 8-Amino-7-(carboxyamino)nonanoate + ATP <=> Dethiobiotin + ADP + Orthophosphate (R12934, EC 6.3.3.3). Catalysed by dethiobiotin synthetase: bioD.
- Biotin => Biotinyl-5'-AMP. ATP + Biotin <=> Diphosphate + Biotinyl-5'-AMP (R01074, EC 6.3.4.15). Catalysed by BirA family transcriptional regulator, biotin operon repressor / biotin---[acetyl-CoA-carboxylase] ligase: K3557_11325.
- Biotinyl-5'-AMP => Holo-[carboxylase]. Biotinyl-5'-AMP + Apo-[carboxylase] <=> AMP + Holo-[carboxylase] (R05145, EC 6.3.4.15). Catalysed by BirA family transcriptional regulator, biotin operon repressor / biotin---[acetyl-CoA-carboxylase] ligase: K3557_11325.

This pathway is Biotin metabolism - Leisingera sp. M523.
KEGG pathway leim00780
Class: Metabolism > Metabolism of cofactors and vitamins

Modules complete in this genome
- Biotin biosynthesis, pimeloyl-ACP/CoA => biotin (M00123)
- Pimeloyl-ACP biosynthesis, BioC-BioH pathway, malonyl-ACP => pimeloyl-ACP (M00572)
